Exchange and demand reactions in Pseudoramibacter alactolyticus ATCC 23263
Subsystem of 887929.3 (emmamglass/ProbioticsAndWomensHealth), a genome-scale metabolic model of Pseudoramibacter alactolyticus ATCC 23263. It holds 51 reactions.

Boundary reactions, extracellular, both ways: Oxaloacetate; Cl-; Na+; Adenosine; Thiamin; L-Asparagine; Thyminose; Ca2+; K+; PAN; Folate; Guanosine; Riboflavin; Phosphate; Inosine; BIOT; L-Proline; L-Methionine; Fe2+; L-Tryptophan; Citrulline; Tetrathionate; L-Valine; L-Phenylalanine; Mg; Citrate; Mn2+; D-Fructose; L-Leucine; L-Histidine; Pyridoxol; Co2+; H+; H2O; D-fructose-6-phosphate; methymenaquinol 7; Sulfite; L-Alanine; L-Arginine; L-Aspartate; L-Cysteine; L-Glutamine; L-Glutamate; Glycine; L-Isoleucine; L-Lysine; L-Serine; L-Threonine; L-Tyrosine; D-Glucose.
Boundary reactions, cytosol, leaves the system: Biomass.